Caulobacter_AP07_pacbio.gbk_genome_proteins_newids (pranjan77/syncom_tests): Nucleotides
Organism: an organism or community that the file does not name
3 reactions and 1 gene.
The model file names no subsystems; reactions are grouped by the subsystem or pathway that their identifiers have in BiGG, VMH, KEGG or MetaCyc, so a group may be only a fragment of its pathway.

- DAMP + DATP <-> 2 DADP in the cytosol. Adenylate kinase (d form), encoded by Caulobacter_AP07_pacbio_PROKKA_02011. MetaNetX MNXR95454.
- CMP + CTP <-> 2 CDP in the cytosol. Adenylate kinase, no gene assigned. MetaNetX MNXR96876.
- CTP + DCMP <-> CDP + DCDP in the cytosol. Adenylate kinase, no gene assigned. MetaNetX MNXR97054.